2-methyl-branched fatty acid beta-oxidation in an organism or community that the file does not name
Subsystem of filtered-Reactions.tbl (DriesClose/Validation-PaRMMoSaHN), a genome-scale metabolic model of an organism or community that the file does not name. It holds 40 reactions and 7 genes.

1. Succinyl-CoA:acetyl-CoA C-acyltransferase (rxn00598_c0), EC 2.3.1.9, 2.3.1.16
   CoA + 3-Oxoadipyl-CoA -> Acetyl-CoA + Succinyl-CoA  (cytosol)
   Genes: EGBHEG_13825 or EGBHEG_24725

2. acetyl-CoA:propanoyl-CoA 2-C-acetyltransferase (rxn00676_c0), EC 2.3.1.9, 2.3.1.16
   Acetyl-CoA + Propionyl-CoA <-> CoA + 2-Methylacetoacetyl-CoA  (cytosol)
   Genes: EGBHEG_13825 or EGBHEG_24725

3. butanoyl-CoA:acetyl-CoA C-butanoyltransferase (rxn00874_c0), EC 2.3.1.9, 2.3.1.16
   Acetyl-CoA + Butyryl-CoA <-> CoA + 3-Oxohexanoyl-CoA  (cytosol)
   Genes: EGBHEG_13825 or EGBHEG_24725

4. (S)-Hydroxyhexanoyl-CoA:NAD+ oxidoreductase (rxn03249_c0), EC 1.1.1.35
   NAD + (S)-Hydroxyhexanoyl-CoA <-> H+ + NADH + 3-Oxohexanoyl-CoA  (cytosol)
   Genes: EGBHEG_23535

5. Octanoyl-CoA:acetyl-CoA C-acyltransferase (rxn02680_c0), EC 2.3.1.9, 2.3.1.16
   Acetyl-CoA + Octanoyl-CoA <-> CoA + 3-Oxodecanoyl-CoA  (cytosol)
   Genes: EGBHEG_13825 or EGBHEG_24725

6. (S)-Hydroxydecanoyl-CoA:NAD+ oxidoreductase (rxn03244_c0), EC 1.1.1.35
   NAD + (S)-Hydroxydecanoyl-CoA <-> H+ + NADH + 3-Oxodecanoyl-CoA  (cytosol)
   Genes: EGBHEG_23535

7. myristoyl-CoA:acetylCoA C-myristoyltransferase (rxn02804_c0), EC 2.3.1.9, 2.3.1.16
   Acetyl-CoA + Myristoyl-CoA <-> CoA + 3-Oxopalmitoyl-CoA  (cytosol)
   Genes: EGBHEG_13825 or EGBHEG_24725

8. (S)-3-Hydroxyhexadecanoyl-CoA:NAD+ oxidoreductase (rxn03239_c0), EC 1.1.1.35
   NAD + (S)-3-Hydroxyhexadecanoyl-CoA <-> H+ + NADH + 3-Oxopalmitoyl-CoA  (cytosol)
   Genes: EGBHEG_23535

9. Decanoyl-CoA:acetyl-CoA C-acyltransferase (rxn03243_c0), EC 2.3.1.9, 2.3.1.16
   Acetyl-CoA + Decanoyl-CoA <-> CoA + 3-Oxododecanoyl-CoA  (cytosol)
   Genes: EGBHEG_13825 or EGBHEG_24725

10. (S)-3-Hydroxydodecanoyl-CoA:NAD+ oxidoreductase (rxn03242_c0), EC 1.1.1.35
   NAD + (S)-3-Hydroxydodecanoyl-CoA <-> H+ + NADH + 3-Oxododecanoyl-CoA  (cytosol)
   Genes: EGBHEG_23535

11. Hexanoyl-CoA:acetyl-CoA C-acyltransferase (rxn03248_c0), EC 2.3.1.9, 2.3.1.16
   Acetyl-CoA + Hexanoyl-CoA <-> CoA + 3-Oxooctanoyl-CoA  (cytosol)
   Genes: EGBHEG_13825 or EGBHEG_24725

12. (S)-Hydroxyoctanoyl-CoA:NAD+ oxidoreductase (rxn03246_c0), EC 1.1.1.35
   NAD + (S)-Hydroxyoctanoyl-CoA <-> H+ + NADH + 3-Oxooctanoyl-CoA  (cytosol)
   Genes: EGBHEG_23535

13. rxn03796 (rxn03796_c0), EC 2.3.1.9, 2.3.1.16
   CoA + Benzoyl acetyl-CoA <-> H+ + Acetyl-CoA + Benzoyl-CoA  (cytosol)
   Genes: EGBHEG_13825 or EGBHEG_24725

14. Acyl-CoA:acetyl-CoA C-acyltransferase (rxn05831_c0), EC 2.3.1.9, 2.3.1.16
   Acetyl-CoA + Acyl-CoA <-> CoA + 3-Oxoacyl-CoA  (cytosol)
   Genes: EGBHEG_13825 or EGBHEG_24725

15. (3S)-3-Hydroxyacyl-CoA:NAD+ oxidoreductase (rxn06037_c0), EC 1.1.1.35
   NAD + (S)-3-Hydroxyacyl-CoA <-> H+ + NADH + 3-Oxoacyl-CoA  (cytosol)
   Genes: EGBHEG_23535

16. Lauroyl-CoA:acetyl-CoA C-acyltransferase (rxn06510_c0), EC 2.3.1.9, 2.3.1.16
   Acetyl-CoA + Lauroyl-CoA <-> CoA + 3-Oxotetradecanoyl-CoA  (cytosol)
   Genes: EGBHEG_13825 or EGBHEG_24725

17. (S)-3-Hydroxytetradecanoyl-CoA:NAD+ oxidoreductase (rxn06777_c0), EC 1.1.1.35
   H+ + NADH + 3-Oxotetradecanoyl-CoA -> NAD + (S)-3-Hydroxytetradecanoyl-CoA  (cytosol)
   Genes: EGBHEG_23535

18. rxn07681 (rxn07681_c0), EC 2.3.1.9, 2.3.1.16
   Acetyl-CoA + OPC6-CoA <-> CoA + 3-Oxo-OPC8-CoA  (cytosol)
   Genes: EGBHEG_13825 or EGBHEG_24725

19. rxn07680 (rxn07680_c0), EC 1.1.1.35
   NAD + 3-Hydroxy-OPC8-CoA <-> H+ + NADH + 3-Oxo-OPC8-CoA  (cytosol)
   Genes: EGBHEG_23535

20. rxn07685 (rxn07685_c0), EC 2.3.1.9, 2.3.1.16
   Acetyl-CoA + OPC4-CoA <-> CoA + 3-Oxo-OPC6-CoA  (cytosol)
   Genes: EGBHEG_13825 or EGBHEG_24725

21. rxn07684 (rxn07684_c0), EC 1.1.1.35
   NAD + 3-Hydroxy-OPC6-CoA <-> H+ + NADH + 3-Oxo-OPC6-CoA  (cytosol)
   Genes: EGBHEG_23535

22. rxn07689 (rxn07689_c0), EC 2.3.1.9, 2.3.1.16
   Acetyl-CoA + (+)-7-Isojasmonic acid CoA <-> CoA + 3-Oxo-OPC4-CoA  (cytosol)
   Genes: EGBHEG_13825 or EGBHEG_24725

23. rxn07688 (rxn07688_c0), EC 1.1.1.35
   NAD + 3-Hydroxy-OPC4-CoA <-> H+ + NADH + 3-Oxo-OPC4-CoA  (cytosol)
   Genes: EGBHEG_23535

24. rxn07727 (rxn07727_c0), EC 2.3.1.9, 2.3.1.16
   Acetyl-CoA + (4Z,7Z,10Z,13Z,16Z,19Z)-Docosahexaenoyl-CoA <-> CoA + (6Z,9Z,12Z,15Z,18Z,21Z)-3-Oxotetracosahexa-6,9,12,15,18,21-enoyl-CoA  (cytosol)
   Genes: EGBHEG_13825 or EGBHEG_24725

25. rxn07743 (rxn07743_c0), EC 2.3.1.9, 2.3.1.16
   Acetyl-CoA + (4Z,7Z,10Z,13Z,16Z)-Docosapentaenoyl-CoA <-> CoA + (6Z,9Z,12Z,15Z,18Z)-3-Oxotetracosapenta-6,9,12,15,18-enoyl-CoA  (cytosol)
   Genes: EGBHEG_13825 or EGBHEG_24725

26. 7-methyl-3-oxo-6-octenoyl-CoA:acetyl-CoA C-acyltransferase (rxn07880_c0), EC 2.3.1.9, 2.3.1.16
   CoA + 7-Methyl-3-oxo-6-octenoyl-CoA <-> Acetyl-CoA + 5-Methylhex-4-enoyl-CoA  (cytosol)
   Genes: EGBHEG_13825 or EGBHEG_24725

27. 3-methylcrotonyl-CoA:acetyl-CoA C-acyltransferase (rxn07884_c0), EC 2.3.1.9, 2.3.1.16
   CoA + 5-Methyl-3-oxo-4-hexenoyl-CoA <-> H+ + Acetyl-CoA + Dimethylacryloyl-CoA  (cytosol)
   Genes: EGBHEG_13825 or EGBHEG_24725

28. Butanoate:CoA ligase (AMP-forming) (rxn00873_c0), EC 6.2.1.3
   ATP + CoA + Butyrate -> PPi + H+ + AMP + Butyryl-CoA  (cytosol)

29. (S)-3-Hydroxybutanoyl-CoA:NAD+ oxidoreductase (rxn01451_c0), EC 1.1.1.35
   NAD + (S)-3-Hydroxybutyryl-CoA <-> H+ + NADH + Acetoacetyl-CoA  (cytosol)
   Genes: EGBHEG_23535

30. 2-methyl-branched-chain-acyl-CoA:NAD+ 2-oxidoreductase (rxn02267_c0), EC 1.3.8.5, 1.3.1.52
   H+ + NADH + Tiglyl-CoA -> NAD + 2-Methylbutyryl-CoA  (cytosol)
   Genes: EGBHEG_05725 or EGBHEG_11625 or EGBHEG_14245 or EGBHEG_23550

31. 3alpha,7alpha,24-trihydroxy-5beta-cholestanoyl-CoA:NAD+ oxidoreductase (rxn03287_c0), EC 1.1.1.35
   NAD + 3alpha,7alpha,24-Trihydroxy-5beta-cholestanoyl-CoA <-> H+ + NADH + 3alpha,7alpha-Dihydroxy-5beta-24-oxocholestanoyl-CoA  (cytosol)
   Genes: EGBHEG_23535

32. acetyl-CoA C-acyltransferase, putative / 3-ketoacyl-CoA thiolase, putative (rxn03288_c0), EC 2.3.1.9, 2.3.1.16
   CoA + 3alpha,7alpha-Dihydroxy-5beta-24-oxocholestanoyl-CoA -> Propionyl-CoA + Chenodeoxyglycocholoyl-CoA  (cytosol)
   Genes: EGBHEG_13825 or EGBHEG_24725

33. 3alpha,7alpha,12alpha,24-tetrahydroxy-5beta-cholestanoyl-CoA:NAD+ oxidoreductase (rxn03289_c0), EC 1.1.1.35
   NAD + 3alpha,7alpha,12alpha,24-Tetrahydroxy-5beta-cholestanoyl-CoA <-> H+ + NADH + 3alpha,7alpha,12alpha-Trihydroxy-5beta-24-oxocholestanoyl-CoA  (cytosol)
   Genes: EGBHEG_23535

34. 3alpha,7alpha,12alpha,24-tetrahydroxy-5beta-cholestanoyl-CoA:NAD+ oxidoreductase (rxn15495_c0), EC 1.1.1.35
   NAD + (24R,25R)-3alpha,7alpha,12alpha,24-Tetrahydroxy-5beta-cholestan-26- oyl-CoA <-> H+ + NADH + 3alpha,7alpha,12alpha-Trihydroxy-5beta-24-oxocholestanoyl-CoA  (cytosol)
   Genes: EGBHEG_23535

35. (3S)-3-Hydroxyacyl-CoA:NAD+ oxidoreductase (rxn03860_c0), EC 1.1.1.35
   NAD + (Hydroxymethylphenyl)succinyl-CoA <-> H+ + NADH + Benzoylsuccinyl-CoA  (cytosol)
   Genes: EGBHEG_23535

36. (S)-3-hydroxyacyl-CoA:NAD+ oxidoreductase (rxn04750_c0), EC 1.1.1.35
   H+ + NADH + 3-Oxoadipyl-CoA -> NAD + (3S)-3-Hydroxyadipyl-CoA  (cytosol)
   Genes: EGBHEG_23535

37. 3-hydroxy-5-methylhex-4-enoyl-CoA:NAD+ oxidoreductase (rxn07883_c0), EC 1.1.1.35
   NAD + 3-Hydroxy-5-methylhex-4-enoyl-CoA <-> H+ + NADH + 5-Methyl-3-oxo-4-hexenoyl-CoA  (cytosol)
   Genes: EGBHEG_23535

38. 3-hydroxyacyl-CoA dehydrogenase (3-oxooctadecanoyl-CoA) (rxn08700_c0), EC 1.1.1.35
   NAD + (S)-3-Hydroxyoctadecanoyl-CoA -> H+ + NADH + 3-Oxostearoyl-CoA  (cytosol)
   Genes: EGBHEG_23535

39. 3-ketoacyl-CoA thiolase (rxn08767_c0), EC 2.3.1.9, 2.3.1.16
   CoA + 3-Oxostearoyl-CoA -> H+ + Acetyl-CoA + Palmitoyl-CoA  (cytosol)
   Genes: EGBHEG_13825 or EGBHEG_24725

40. 3-Hydroxy-2-methylpropanoate:NAD+ oxidoreductase (rxn15510_c0), EC 1.1.1.35
   NAD + (2R)-3-hydroxy-2-methylpropanoate <-> H+ + NADH + (2S)-2-methyl-3-oxopropanoate  (cytosol)
   Genes: EGBHEG_23535

Genes: EGBHEG_13825, EGBHEG_24725, EGBHEG_23535, EGBHEG_05725, EGBHEG_11625, EGBHEG_14245, EGBHEG_23550